One subsystem of Gut microbiome atlas model msp_0026, a genome-scale metabolic model of Paraprevotella clara (metagenomic species pangenome msp_0026): 13 reactions.
The model file names no subsystems; reactions are grouped by the subsystem or pathway that their identifiers have in BiGG, VMH, KEGG or MetaCyc, so a group may be only a fragment of its pathway.

1. 5'-deoxy-5-fluorocytidine aminohydrolase, EC 3.5.4.5
   NH3 + Doxifluridine => H2O + H+ + 5'-Deoxy-5-fluorocytidine  (cytosol)

2. 5,6-dihydro-5-fluorouracil amidohydrolase, EC 3.5.2.2
   H2O + 5-Fluorodihydrouracil => H+ + 2-Fluoro-3-ureidopropionic acid  (cytosol)

3. alpha-fluoro-beta-ureidopropionic acid amidohydrolase, EC 3.5.1.6
   H2O + 2 H+ + 2-Fluoro-3-ureidopropionic acid => CO2 + NH3 + alpha-Fluoro-beta-alanine  (cytosol)

4. 5-fluorouridine:phosphate alpha-D-ribosyltransferase, EC 2.4.2.3
   Ribose 1-phosphate + 5-FU <=> Phosphate + H+ + 5-Fluorouridine  (cytosol)

5. ATP:5-fluorouridine 5'-phosphotransferase, EC 2.7.1.48
   ATP + 5-Fluorouridine <=> ADP + 5-Fluorouridine monophosphate  (cytosol)

6. 5-fluorouridine monophosphate:diphosphate, EC 2.4.2.10
   PRPP + 5-FU => PPi + 5-Fluorouridine monophosphate  (cytosol)

7. ATP:5-fluorodeoxyuridine 5'-phosphotransferase, EC 2.7.1.21
   ATP + Floxuridine => ADP + 5-Fluorodeoxyuridine monophosphate  (cytosol)

8. 6-thioinosine 5'-monophosphate:diphosphate, EC 2.4.2.8
   PRPP + Mercaptopurine <=> PPi + 6-Thioinosine 5'-monophosphate  (cytosol)

9. 6-thioinosine 5'-monophosphate:NAD+ oxidoreductase, EC 1.1.1.205
   H2O + NAD + 6-Thioinosine 5'-monophosphate <=> NADH + H+ + 6-Thioxanthine 5'-monophosphate  (cytosol)

10. 6-methylthiopurine 5'-monophosphate ribonucleotide:diphosphate, EC 2.4.2.8
   PRPP + 6-Methylmercaptopurine => PPi + 6-Methylthioinosine-5'-monophosphate  (cytosol)

11. 6-thioguanosine monophosphate:diphosphate, EC 2.4.2.8
   PRPP + Thioguanine <=> PPi + 6-Thioguanosine monophosphate  (cytosol)

12. 6-thioxanthine 5'-monophosphate:L-glutamine amido-ligase, EC 6.3.5.2
   PPi + AMP + L-Glutamate + H+ + 6-Thioguanosine monophosphate => H2O + ATP + L-Glutamine + 6-Thioxanthine 5'-monophosphate  (cytosol)

13. SN38 glucuronide glucuronosohydrolase, EC 3.2.1.31
   H2O + SN-38G => Glucuronate + SN-38  (cytosol)

Subsystem: Drug metabolism - other enzymes